KB18 (AGStecher/OMM12-Resource): aliphatic glucosinolate biosynthesis, side chain elongation cycle
Organism: Acutalibacter muris
3 reactions and 1 gene.

- NAD + D-erythro-3-Methylmalate → CO2 + NADH + 2-Oxobutyrate in the cytosol. (2R,3S)-3-methylmalate:NAD+ oxidoreductase (EC 1.1.1.85), encoded by QQR31406_1.
- NAD + 3-Isopropylmalate ⇌ H+ + NADH + 2-isopropyl-3-oxosuccinate in the cytosol. 3-Isopropylmalate:NAD+ oxidoreductase (EC 1.1.1.85), encoded by QQR31406_1.
- NAD + 3-Isopropylmalate → CO2 + NADH + 4MOP in the cytosol. 3-isopropylmalate dehydrogenase (EC 1.1.1.85), encoded by QQR31406_1.